SRR9275557.asm1 (Gibbons-Lab/2021_microbiome_course_data): NAD Metabolism
Organism: an organism or community that the file does not name
3 reactions and 2 genes.
The model file names no subsystems; reactions are grouped by the subsystem or pathway that their identifiers have in BiGG, VMH, KEGG or MetaCyc, so a group may be only a fragment of its pathway.

1. Deamino-NAD+ nucleotidohydrolase (DNADDP), EC 3.6.1.22, 3.6.1.9
   Deamino-NAD+ + H2O -> AMP + 2 H+ + Nicotinate D-ribonucleotide  (cytosol)
   Genes: k141_59_7
   KEGG R03004; MetaNetX MNXR97624

2. Nicotinate-mononucleotide adenylyltransferase (NADS2), EC 6.3.5.1
   ATP + Deamino-NAD+ + L-Glutamine + H2O -> AMP + L-Glutamate + H+ + NAD+ + Diphosphate  (cytosol)
   Genes: k141_22_11
   Rhea 24384, 24385; KEGG R00257; MetaNetX MNXR97678

3. NMN synthetase (NMNS), EC 2.4.2.12
   H+ + Nicotinamide + 5-Phospho-alpha-D-ribose 1-diphosphate -> NMN + Diphosphate  (cytosol)
   Rhea 16149, 16150; KEGG R01271; MetaNetX MNXR101911

Genes: k141_59_7, k141_22_11